Drug metabolism in Klebsiella oxytoca 11492 1
Subsystem of AGORA2 Klebsiella oxytoca 11492 1, a genome-scale metabolic model of Klebsiella oxytoca 11492 1, version 2.01. It holds 12 reactions and 3 genes.
Reactions are grouped by the subsystem they have in other AGORA2 strains.

- 5-Aminosalicylic Acid (Mesalamine) + Acetyl-CoA -> N-Acetyl-5-Aminosalicylic Acid + CoA in the cytoplasm. 5-aminosalicylic acid acetylation, encoded by 1134455.3.993_48.peg.
- O2 [periplasm] + R788 (Fostamatinib) [periplasm] -> CO2 [periplasm] + H+ [cytoplasm] + phosphate [cytoplasm] + R406 [periplasm]. Glycerone Phosphate Phosphohydrolase (Fostamatinib), periplasmatic, no gene assigned.
- Chloramphenicol [periplasm] + H+ [cytoplasm] + NADPH [cytoplasm] <-> H2O [cytoplasm] + NADP+ [cytoplasm] + Nitrosochloramphenicol [periplasm]. Chloramphenicol Microbiota nitroreduction, periplasmatic, no gene assigned.
- 4 H+ [cytoplasm] + 0.5 O2 [cytoplasm] + Ubiquinol-8 [cytoplasm] -> H2O [cytoplasm] + 4 H+ [periplasm] + Ubiquinone-8 [cytoplasm]. Cytochrome Cbb3 oxidase (Ubiquinol), periplasmatic, no gene assigned.
- Clonazepam [periplasm] + 3 H+ [cytoplasm] + 3 NADPH [cytoplasm] <-> 7-Aminoclonazepam [periplasm] + 2 H2O [cytoplasm] + 3 NADP+ [cytoplasm]. Clonazepam Microbiota nitroreduction, periplasmatic, no gene assigned.
- 5-Fluorocytosine + H2O + H+ -> 5-Fluorouracil + Ammonium in the cytoplasm. Cytosine Deaminase (5-Fluorocytosine), encoded by 1134455.3.3142.peg or 1134455.3.5535.peg.
- ATP [cytoplasm] + H2O [cytoplasm] + potassium [periplasm] -> ADP [cytoplasm] + H+ [periplasm] + potassium [cytoplasm] + phosphate [cytoplasm]. H+/K+ Gastric/Non-Gastric P-ATPase And ABC ATPase, periplasmatic (EC 3.6.3.10, 3.6.3.12), no gene assigned.
- Acetyl-CoA + Isoniazid <-> N-Acetylisoniazid + CoA in the cytoplasm. 5-aminosalicylic acid acetylation, encoded by 1134455.3.993_48.peg.
- 3 H+ [periplasm] + 3 NADPH [cytoplasm] + Nitrazepam, Benzalin, Neozepam [periplasm] <-> 7-Amino Nitrozepam [periplasm] + 2 H2O [periplasm] + 3 NADP+ [cytoplasm]. Nitrazepam Microbiota nitroreduction, periplasmatic, no gene assigned.
- 2-Demethylmenaquinol 8 [cytoplasm] + selenate [periplasm] -> 2-Demethylmenaquinone 8 [cytoplasm] + H2O [periplasm] + selenite [periplasm]. Selenate reductase (2-demethylmenaquinone), periplasmatic, no gene assigned.
- Menaquinol 8 [cytoplasm] + selenate [periplasm] -> H2O [periplasm] + Menaquinone 8 [cytoplasm] + selenite [periplasm]. Selenate reductase (Menaquinol), periplasmatic, no gene assigned.
- 2 H+ [periplasm] + NADH [cytoplasm] + NADP+ [cytoplasm] -> 2 H+ [cytoplasm] + NAD+ [cytoplasm] + NADPH [cytoplasm]. NAD(P) transhydrogenase, periplasmatic (EC 1.6.1.1), no gene assigned.